One subsystem of Path2Models BMID000000140987, a genome-scale metabolic model of Staphylococcus aureus subsp. aureus VC40: 14 reactions and 15 genes.
The model assigns no subsystems; reactions are grouped by the KEGG pathway of their KEGG reaction, so a group may be only a fragment of its pathway. Arrows are two-way because the pipeline did not curate directions.

1. ATP:L-aspartate 4-phosphotransferase, EC 2.7.2.4
   ATP + L-aspartate(1-) <-> 4-phosphonato-L-aspartic acid(2-) + ADP  (intracellular)
   Genes: SAVC_05875 or SAVC_06210

2. L-Aspartate-4-semialdehyde:NADP+ oxidoreductase (phosphorylating), EC 1.2.1.11
   H(+) + 4-phosphonato-L-aspartic acid(2-) + NADPH <-> L-aspartate 4-semialdehyde + NADP(+) + phosphate  (intracellular)
   Genes: SAVC_06215

3. L-Homoserine:NAD+ oxidoreductase, EC 1.1.1.3
   H(+) + NADH(2-) + L-aspartate 4-semialdehyde <-> L-homoserine zwitterion + NAD(+)  (intracellular)
   Genes: SAVC_05880

4. L-homoserine:NADP+ oxidoreductase, EC 1.1.1.3
   H(+) + L-aspartate 4-semialdehyde + NADPH <-> L-homoserine zwitterion + NADP(+)  (intracellular)
   Genes: SAVC_05880

5. 2,3,4,5-Tetrahydrodipicolinate:NADP+ oxidoreductase, EC 1.3.1.26
   H(+) + NADPH + (S)-2,3-dihydrodipicolinate <-> (S)-2,3,4,5-tetrahydrodipicolinate(2-) + NADP(+)  (intracellular)
   Genes: SAVC_06225

6. LysW-gamma-L-alpha-aminoadipate 6-semialdehyde:NADP+ 6-oxidoreductase (phosphorylating), EC 1.2.1.-
   H(+) + LysW-gamma-L-alpha-aminoadipyl 6-phosphate + NADPH <-> 2 H(+) + LysW-gamma-L-alpha-aminoadipate 6-semialdehyde + NADP(+) + phosphate  (intracellular)
   Genes: SAVC_04455

7. 2,3,4,5-Tetrahydrodipicolinate:NAD+ oxidoreductase, EC 1.3.1.26
   H(+) + NADH(2-) + (S)-2,3-dihydrodipicolinate <-> (S)-2,3,4,5-tetrahydrodipicolinate(2-) + NAD(+)  (intracellular)
   Genes: SAVC_06225

8. Acetyl-CoA:L-2,3,4,5-tetrahydrodipicolinate N2-acetyltransferase, EC 2.3.1.89
   H2O + acetyl-CoA(4-) + (S)-2,3,4,5-tetrahydrodipicolinate(2-) <-> CoA + (S)-2-acetamido-6-oxopimelate(2-)  (intracellular)
   Genes: SAVC_06230

9. R04467, EC 2.6.1.-
   (S)-2-acetamido-6-oxopimelate(2-) + L-glutamate <-> N-acetyl-LL-2,6-diaminopimelate(1-) + 2-oxoglutarate  (intracellular)
   Genes: SAVC_04415

10. L-aspartate-4-semialdehyde hydro-lyase [adding pyruvate and cyclizing; (2S,4S)-4-hydroxy-2,3,4,5-tetrahydrodipicolinate-forming], EC 4.3.3.-, 4.3.3.7
   pyruvate + L-aspartate 4-semialdehyde <-> H(+) + H2O + (4S)-4-hydroxy-2,3,4,5-tetrahydro-(2S)-dipicolinate  (intracellular)
   Genes: SAVC_06220

11. UDP-N-acetylmuramoyl-L-alanyl-D-glutamyl-meso-2,6-diaminoheptanedioate:D-alanyl-D-alanine ligase(ADP-forming), EC 6.3.2.10, 6.3.2.15
   H(+) + UDP-N-acetylmuramoyl-L-alanyl-D-glutamyl-6-carboxy-L-lysyl-D-alanyl-D-alanine + ADP + phosphate <-> UDP-N-acetylmuramoyl-L-alanyl-D-gamma-glutamyl-meso-2,6-diaminoheptanedioate(4-) + ATP + D-alanyl-D-alanine  (intracellular)
   Genes: SAVC_09290

12. N-Succinyl-LL-2,6-diaminoheptanedioate amidohydrolase, EC 3.5.1.18
   succinate(2-) + (2S,6S)-2,6-diaminopimelic acid dizwitterion <-> N-(3-carboxylatopropionyl)-LL-2,6-diaminopimelate(2-) + H2O  (intracellular)
   Genes: SAVC_07965 or SAVC_08975

13. meso-2,6-diaminoheptanedioate carboxy-lyase (L-lysine-forming), EC 4.1.1.20
   H(+) + meso-2,6-diaminopimelic acid dizwitterion <-> CO(2) + L-lysinium(1+)  (intracellular)
   Genes: SAVC_00355 or SAVC_06245

14. 2-Hydroxybutane-1,2,4-tricarboxylate hydro-lyase, EC 4.2.1.114, 4.2.1.36, 4.2.1.79
   H2O + but-1-ene-1,2,4-tricarboxylate <-> (2R)-homocitrate  (intracellular)
   Genes: SAVC_05995

Subsystem: Lysine biosynthesis